Membrane Lipid Metabolism in an organism or community that the file does not name
Subsystem of NT5032 (franciscozorrilla/melanie_screen_GEMs), a genome-scale metabolic model of an organism or community that the file does not name. It holds 52 reactions and 15 genes.
The model file names no subsystems; reactions are grouped by the subsystem or pathway that their identifiers have in BiGG, VMH, KEGG or MetaCyc, so a group may be only a fragment of its pathway.

1. Acetyl-CoA C-acyltransferase (decanoyl-CoA) (r) (ACACT5r), EC 2.3.1.9
   3-Oxododecanoyl-CoA + CoA => Acetyl-CoA + Decanoyl-CoA (n-C10:0CoA)  (cytosol)

2. Acetyl-CoA C-acetyltransferase (ACACT1r), EC 2.3.1.9
   2 Acetyl-CoA <=> Acetoacetyl-CoA + CoA  (cytosol)
   Genes: NZ_CP075979_1_2381

3. 3-hydroxyacyl-CoA dehydrogenase (acetoacetyl-CoA) (HACD1), EC 1.1.1.35
   Acetoacetyl-CoA + H+ + NADH <=> (S)-3-Hydroxybutanoyl-CoA + NAD+  (cytosol)
   Genes: NZ_CP075979_1_2479

4. 3-hydroxyacyl-CoA dehydratase (3-hydroxybutanoyl-CoA) (ECOAH1), EC 4.2.1.55
   (S)-3-Hydroxybutanoyl-CoA <=> Crotonoyl-CoA + H2O  (cytosol)
   Genes: NZ_CP075979_1_101 or NZ_CP075979_1_2483

5. Acyl-CoA dehydrogenase (butanoyl-CoA) (ACOAD1f), EC 1.3.99.3
   Butanoyl-CoA + FAD <=> Crotonoyl-CoA + FADH2  (cytosol)

6. Acetyl-CoA C-acyltransferase (butanoyl-CoA) (r) (ACACT2r), EC 2.3.1.9
   Acetyl-CoA + Butanoyl-CoA <=> 3-Oxohexanoyl-CoA + CoA  (cytosol)
   Genes: NZ_CP075979_1_2381

7. 3-hydroxyacyl-CoA dehydrogenase (3-oxohexanoyl-CoA) (HACD2), EC 1.1.1.35
   3-Oxohexanoyl-CoA + H+ + NADH <=> (S)-3-Hydroxyhexanoyl-CoA + NAD+  (cytosol)
   Genes: NZ_CP075979_1_2479

8. 3-hydroxyacyl-CoA dehydratase (3-hydroxyhexanoyl-CoA) (ECOAH2), EC 4.2.1.74
   (S)-3-Hydroxyhexanoyl-CoA <=> H2O + Trans-Hex-2-enoyl-CoA  (cytosol)
   Genes: NZ_CP075979_1_101 or NZ_CP075979_1_2483

9. Acyl-CoA dehydrogenase (hexanoyl-CoA) (ACOAD2f), EC 1.3.99.3
   FAD + Hexanoyl-CoA (n-C6:0CoA) <=> FADH2 + Trans-Hex-2-enoyl-CoA  (cytosol)

10. Acetyl-CoA C-acyltransferase (hexanoyl-CoA) (r) (ACACT3r), EC 2.3.1.9
   Acetyl-CoA + Hexanoyl-CoA (n-C6:0CoA) <=> 3-Oxooctanoyl-CoA + CoA  (cytosol)

11. 3-hydroxyacyl-CoA dehydrogenase (3-oxooctanoyl-CoA) (HACD3), EC 1.1.1.35
   3-Oxooctanoyl-CoA + H+ + NADH <=> (S)-3-Hydroxyoctanoyl-CoA + NAD+  (cytosol)
   Genes: NZ_CP075979_1_2479

12. 3-hydroxyacyl-CoA dehydratase (3-hydroxyoctanoyl-CoA) (ECOAH3), EC 4.2.1.74
   (S)-3-Hydroxyoctanoyl-CoA <=> H2O + Trans-Oct-2-enoyl-CoA  (cytosol)
   Genes: NZ_CP075979_1_101 or NZ_CP075979_1_2483

13. Acyl-CoA dehydrogenase (octanoyl-CoA) (ACOAD3f), EC 1.3.99.3
   FAD + Octanoyl-CoA (n-C8:0CoA) <=> FADH2 + Trans-Oct-2-enoyl-CoA  (cytosol)

14. Acetyl-CoA C-acyltransferase (octanoyl-CoA) (r) (ACACT4r), EC 2.3.1.9
   Acetyl-CoA + Octanoyl-CoA (n-C8:0CoA) <=> 3-Oxodecanoyl-CoA + CoA  (cytosol)

15. 3-hydroxyacyl-CoA dehydrogenase (3-oxodecanoyl-CoA) (HACD4), EC 1.1.1.35
   3-Oxodecanoyl-CoA + H+ + NADH <=> (S)-3-Hydroxydecanoyl-CoA + NAD+  (cytosol)
   Genes: NZ_CP075979_1_2479

16. 3-hydroxyacyl-CoA dehydratase (3-hydroxydecanoyl-CoA) (ECOAH4), EC 4.2.1.74
   (S)-3-Hydroxydecanoyl-CoA <=> Trans-Dec-2-enoyl-CoA + H2O  (cytosol)
   Genes: NZ_CP075979_1_101 or NZ_CP075979_1_2483

17. 3-hydroxyacyl-CoA dehydrogenase (3-oxodecanoyl-CoA) (HACD4i), EC 1.1.1.35
   (S)-3-Hydroxydecanoyl-CoA + NAD+ => 3-Oxodecanoyl-CoA + H+ + NADH  (cytosol)

18. Acetyl-CoA C-acyltransferase (dodecanoyl-CoA) (r) (ACACT6r), EC 2.3.1.9
   Acetyl-CoA + Dodecanoyl-CoA (n-C12:0CoA) <=> 3-Oxotetradecanoyl-CoA + CoA  (cytosol)

19. 3-hydroxyacyl-CoA dehydrogenase (3-oxotetradecanoyl-CoA) (HACD6), EC 1.1.1.35
   3-Oxotetradecanoyl-CoA + H+ + NADH <=> (S)-3-Hydroxytetradecanoyl-CoA + NAD+  (cytosol)
   Genes: NZ_CP075979_1_2479

20. 3-hydroxyacyl-CoA dehydratase (3-hydroxytetradecanoyl-CoA) (ECOAH6), EC 4.2.1.74
   (S)-3-Hydroxytetradecanoyl-CoA <=> H2O + Trans-Tetradec-2-enoyl-CoA  (cytosol)
   Genes: NZ_CP075979_1_101 or NZ_CP075979_1_2483

21. Acyl-CoA dehydrogenase (tetradecanoyl-CoA) (ACOAD6f), EC 1.3.99.3
   FAD + Tetradecanoyl-CoA (n-C14:0CoA) <=> FADH2 + Trans-Tetradec-2-enoyl-CoA  (cytosol)

22. 3-cis-2-trans-enoyl-CoA isomerase (CTECOAI6), EC 5.3.3.8
   Tetradecenoyl-CoA (n-C14:1CoA) <=> Trans-Tetradec-2-enoyl-CoA  (cytosol)
   Genes: NZ_CP075979_1_101

23. Acetyl-CoA C-acyltransferase (tetradecanoyl-CoA) (r) (ACACT7r), EC 2.3.1.9
   Acetyl-CoA + Tetradecanoyl-CoA (n-C14:0CoA) <=> 3-Oxohexadecanoyl-CoA + CoA  (cytosol)

24. 3-hydroxyacyl-CoA dehydrogenase (3-oxohexadecanoyl-CoA) (HACD7), EC 1.1.1.35
   3-Oxohexadecanoyl-CoA + H+ + NADH <=> (S)-3-Hydroxyhexadecanoyl-CoA + NAD+  (cytosol)
   Genes: NZ_CP075979_1_2479

25. 3-hydroxyacyl-CoA dehydratase (3-hydroxyhexadecanoyl-CoA) (ECOAH7), EC 4.2.1.74
   (S)-3-Hydroxyhexadecanoyl-CoA <=> H2O + Trans-Hexadec-2-enoyl-CoA  (cytosol)
   Genes: NZ_CP075979_1_101 or NZ_CP075979_1_2483

26. Acyl-CoA dehydrogenase (hexadecanoyl-CoA) (ACOAD7f), EC 1.3.99.3
   FAD + Palmitoyl-CoA (n-C16:0CoA) <=> FADH2 + Trans-Hexadec-2-enoyl-CoA  (cytosol)

27. 3-cis-2-trans-enoyl-CoA isomerase (CTECOAI7), EC 5.3.3.8
   Hexadecenoyl-CoA (n-C16:1CoA) <=> Trans-Hexadec-2-enoyl-CoA  (cytosol)
   Genes: NZ_CP075979_1_101

28. Acetyl-CoA acyltransferase (hexadecanoyl-CoA), (r) (ACACT8r)
   3-Oxooctadecanoyl-CoA + CoA <=> Acetyl-CoA + Palmitoyl-CoA (n-C16:0CoA)  (cytosol)

29. Acetyl-CoA carboxylase (ACCOAC), EC 6.4.1.2
   Acetyl-CoA + ATP + Bicarbonate => ADP + H+ + Malonyl-CoA + Phosphate  (cytosol)
   Genes: NZ_CP075979_1_1258 or NZ_CP075979_1_1259 or (NZ_CP075979_1_1256 and NZ_CP075979_1_1258 and NZ_CP075979_1_1259 and NZ_CP075979_1_1260)

30. Malonyl-CoA-ACP transacylase (MCOATA), EC 2.3.1.86
   Acyl carrier protein + Malonyl-CoA <=> CoA + Malonyl-[acyl-carrier protein]  (cytosol)
   Genes: NZ_CP075979_1_1253 and NZ_CP075979_1_1900

31. Fatty acid biosynthesis (n-C12:0) (C120SN)
   Acetoacetyl-ACP + 14 H+ + 4 Malonyl-[acyl-carrier protein] + 10 NADPH => 4 Acyl carrier protein + 4 CO2 + Dodecanoyl-ACP (n-C12:0ACP) + 5 H2O + 10 NADP+  (cytosol)
   Genes: NZ_CP075979_1_2102

32. Acetyl-CoA ACP transacylase (ACOATA), EC 2.3.1.86
   Acyl carrier protein + Acetyl-CoA <=> Acetyl-ACP + CoA  (cytosol)
   Genes: NZ_CP075979_1_1252 or (NZ_CP075979_1_1252 and NZ_CP075979_1_1900)

33. Beta-ketoacyl-ACP synthase (KAS14), EC 2.3.1.86
   Acetyl-ACP + H+ + Malonyl-[acyl-carrier protein] => Acyl carrier protein + Acetoacetyl-ACP + CO2  (cytosol)
   Genes: NZ_CP075979_1_1252 or NZ_CP075979_1_1255

34. Fatty acid biosynthesis (n-C14:0) (C140SN)
   Acetoacetyl-ACP + 17 H+ + 5 Malonyl-[acyl-carrier protein] + 12 NADPH => 5 Acyl carrier protein + 5 CO2 + 6 H2O + Myristoyl-ACP (n-C14:0ACP) + 12 NADP+  (cytosol)
   Genes: NZ_CP075979_1_2102

35. Phosphatidic acid synthase (Ecoli) (PASYN_EC)
   Glycerol 3-phosphate + 0.14 Cis-hexadec-9-enoyl-[acyl-carrier protein] (n-C16:1) + 0.04 Myristoyl-ACP (n-C14:0ACP) + Cis-octadec-11-enoyl-[acyl-carrier protein] (n-C18:1) + 0.72 Palmitoyl-ACP (n-C16:0ACP) + 0.1 Cis-tetradec-7-enoyl-[acyl-carrier protein] (n-C14:1) => 2 Acyl carrier protein + 0.02 Phosphatidate (E.coli)  (cytosol)

36. CDP-Diacylglycerol synthetase (Ecoli) (DASYN_EC)
   CTP + H+ + 0.02 Phosphatidate (E.coli) <=> Diphosphate + 0.02 CDPdiacylglycerol (E coli)  (cytosol)

37. Phosphatidylserine syntase (Ecoli) (PSSA_EC)
   L-Serine + 0.02 CDPdiacylglycerol (E coli) <=> CMP + H+ + 0.02 Phosphatidylserine (Ecoli)  (cytosol)

38. Phosphatidylserine decarboxylase (Ecoli) (PSD_EC), EC 4.1.1.65
   H+ + 0.02 Phosphatidylserine (Ecoli) => CO2 + 0.02 Phosphatidylethanolamine (ecoli)  (cytosol)

39. Fatty acid biosynthesis (n-C14:1) (C141SN)
   Acetoacetyl-ACP + 16 H+ + 5 Malonyl-[acyl-carrier protein] + 11 NADPH => 5 Acyl carrier protein + 5 CO2 + 6 H2O + 11 NADP+ + Cis-tetradec-7-enoyl-[acyl-carrier protein] (n-C14:1)  (cytosol)
   Genes: NZ_CP075979_1_2102

40. Fatty acid biosynthesis (n-C16:0) (C160SN)
   Acetoacetyl-ACP + 20 H+ + 6 Malonyl-[acyl-carrier protein] + 14 NADPH => 6 Acyl carrier protein + 6 CO2 + 7 H2O + 14 NADP+ + Palmitoyl-ACP (n-C16:0ACP)  (cytosol)
   Genes: NZ_CP075979_1_2102

41. Fatty acid biosynthesis (n-C16:1) (C161SN)
   Acetoacetyl-ACP + 19 H+ + 6 Malonyl-[acyl-carrier protein] + 13 NADPH => 6 Acyl carrier protein + 6 CO2 + 7 H2O + Cis-hexadec-9-enoyl-[acyl-carrier protein] (n-C16:1) + 13 NADP+  (cytosol)
   Genes: NZ_CP075979_1_2102

42. Fatty acid biosynthesis (n-C18:1) (C181SN)
   Acetoacetyl-ACP + 22 H+ + 7 Malonyl-[acyl-carrier protein] + 15 NADPH => 7 Acyl carrier protein + 7 CO2 + 8 H2O + 15 NADP+ + Cis-octadec-11-enoyl-[acyl-carrier protein] (n-C18:1)  (cytosol)
   Genes: NZ_CP075979_1_2102

43. 3-hydroxy-myristoyl-ACP synthesis (KAS16)
   Dodecanoyl-ACP (n-C12:0ACP) + 2 H+ + Malonyl-[acyl-carrier protein] + NADPH => (R)-3-Hydroxytetradecanoyl-[acyl-carrier protein] + Acyl carrier protein + CO2 + NADP+  (cytosol)
   Genes: NZ_CP075979_1_1088 or NZ_CP075979_1_2102 or NZ_CP075979_1_2760

44. Beta-ketoacyl-ACP synthase (2) (KAS15), EC 2.3.1.180
   Acetyl-CoA + H+ + Malonyl-[acyl-carrier protein] => Acetoacetyl-ACP + CO2 + CoA  (cytosol)
   Genes: NZ_CP075979_1_1252

45. Malonyl-ACP decarboxylase (MACPD), EC 4.1.1.87
   H+ + Malonyl-[acyl-carrier protein] => Acetyl-ACP + CO2  (cytosol)
   Genes: NZ_CP075979_1_1252

46. Acyl-CoA dehydrogenase (dodecanoyl-CoA) (ACOAD5f), EC 1.3.99.3
   Dodecanoyl-CoA (n-C12:0CoA) + FAD => Trans-Dodec-2-enoyl-CoA + FADH2  (cytosol)

47. 3-hydroxyacyl-CoA dehydratase (3-hydroxydodecanoyl-CoA) (ECOAH5), EC 4.2.1.74
   (S)-3-Hydroxydodecanoyl-CoA <=> Trans-Dodec-2-enoyl-CoA + H2O  (cytosol)
   Genes: NZ_CP075979_1_101 or NZ_CP075979_1_2483

48. Acyl-CoA dehydrogenase (octadecanoyl-CoA) (ACOAD8f)
   FAD + Stearoyl-CoA (n-C18:0CoA) <=> FADH2 + Trans-Octadec-2-enoyl-CoA  (cytosol)

49. 3-cis-2-trans-enoyl-CoA isomerase (CTECOAI8), EC 5.3.3.8
   Octadecenoyl-CoA (n-C18:1CoA) <=> Trans-Octadec-2-enoyl-CoA  (cytosol)
   Genes: NZ_CP075979_1_101

50. 3-hydroxyacyl-CoA dehydratase (3-hydroxyoctadecanoyl-CoA) (ECOAH8), EC 4.2.1.134
   (S)-3-Hydroxyoctadecanoyl-CoA <=> H2O + Trans-Octadec-2-enoyl-CoA  (cytosol)
   Genes: NZ_CP075979_1_101

51. 3-hydroxyacyl-CoA dehydrogenase (3-oxododecanoyl-CoA) (HACD5), EC 1.1.1.35
   3-Oxododecanoyl-CoA + H+ + NADH <=> (S)-3-Hydroxydodecanoyl-CoA + NAD+  (cytosol)
   Genes: NZ_CP075979_1_2479

52. 3-hydroxyacyl-CoA dehydrogenase (3-oxooctadecanoyl-CoA), peroxisomal (HACD8), EC 1.1.1.35
   3-Oxooctadecanoyl-CoA + H+ + NADH <=> (S)-3-Hydroxyoctadecanoyl-CoA + NAD+  (cytosol)
   Genes: NZ_CP075979_1_2479

Genes: NZ_CP075979_1_2381, NZ_CP075979_1_1258, NZ_CP075979_1_1259, NZ_CP075979_1_1256, NZ_CP075979_1_1260, NZ_CP075979_1_1252, NZ_CP075979_1_1900, NZ_CP075979_1_2102, NZ_CP075979_1_101, NZ_CP075979_1_2483, NZ_CP075979_1_2479, NZ_CP075979_1_1255, NZ_CP075979_1_1088, NZ_CP075979_1_2760, NZ_CP075979_1_1253